Arginine and proline metabolism in an organism or community that the file does not name
Subsystem of JCP8151B.KEGGprot (emmamglass/reconstructor), a genome-scale metabolic model of an organism or community that the file does not name. It holds 15 reactions and 12 genes.
The model file names no subsystems; reactions are grouped by the subsystem or pathway that their identifiers have in BiGG, VMH, KEGG or MetaCyc, so a group may be only a fragment of its pathway.
The model names genes by KEGG entries, such as gvg:HMPREF0421_20325. These are probably homologs, not this organism's own genes.

1. L-erythro-4-Hydroxyglutamate:2-oxoglutarate aminotransferase (rxn32253_c), EC 2.6.1.1, 2.6.1.23
   2-Oxoglutarate + (2S,4R)-2-amino-4-hydroxypentanedioate ⇌ (2R)-2-hydroxy-4-oxopentanedioate + L-Glutamate  (cytosol)
   Genes: gvg:HMPREF0421_20325

2. ATP-L-glutamate 5-phosphotransferase (rxn38123_c), EC 2.7.2.11
   ATP + L-Glutamate ⇌ L-Glutamyl 5-phosphate + ADP  (cytosol)
   Genes: gvg:HMPREF0421_20324

3. Glutamate-5-Semialdehyde Dehydrogenase, Glyoxysome (rxn34567_c), EC 1.2.1.41
   NADPH + H+ + L-Glutamyl 5-phosphate → L-Glutamate5-semialdehyde + NADP + Phosphate  (cytosol)
   Genes: gvg:HMPREF0421_20864

4. Amino-Acid N-Acetyltransferase (rxn33610_c), EC 2.3.1.1
   Acetyl-CoA + L-Glutamate → N-Acetyl-L-glutamate + CoA + H+  (cytosol)
   Genes: cig:E7741_00380

5. 4-Guanidinobutanamide amidohydrolase (rxn38142_c), EC 3.5.1.4
   4-Guanidinobutanamide + H2O → 4-Guanidinobutanoate + NH3  (cytosol)
   Genes: vei:Veis_0353 or lagg:B0E33_10030

6. HPROa (rxn30397_c), EC 1.5.1.2
   trans-4-Hydroxy-L-proline + NAD ⇌ 3-Hydroxy-L-1-pyrroline-5-carboxylate + NADH + 2 H+  (cytosol)
   Genes: gvh:HMPREF9231_0861

7. L-hydroxyproline dehydrogenase (NADP) (rxn30398_c), EC 1.5.1.2
   NADP + trans-4-Hydroxy-L-proline ⇌ NADPH + 2 H+ + 3-Hydroxy-L-1-pyrroline-5-carboxylate  (cytosol)
   Genes: gvh:HMPREF9231_0861

8. Acetyl-Coa:Putrescine N-Acetyltransferase (rxn00855_c), EC 2.3.1.57
   Putrescine + Acetyl-CoA → N-Acetylputrescine + CoA + H+  (cytosol)
   Genes: frf:LO80_03075

9. rxn05124 (rxn05124_c), EC 1.4.3.-, 1.4.3.M3
   gamma-L-Glutamylputrescine + H2O + O2 → gamma-glutamyl-gamma-butyraldehyde + H2O2 + NH3  (cytosol)
   Genes: bac:BamMC406_5161

10. L-Arginine amidinohydrolase (rxn00394_c), EC 3.5.3.1
   L-Arginine + H2O ⇌ Ornithine + Urea  (cytosol)

11. L-Ornithine Ammonia-Lyase (Cyclizing; L-Proline-Forming) (rxn00471_c), EC 4.3.1.12
   Ornithine → L-Proline + NH3  (cytosol)
   Genes: car:cauri_1343

12. 1-pyrroline-5-carboxylate reductase (rxn38909_c), EC 1.5.1.2
   L-Proline + NADP ⇌ 1-Pyrroline-5-carboxylate + NADPH + 2 H+  (cytosol)
   Genes: gvh:HMPREF9231_0861

13. 1-pyrroline-5-carboxylate reductase (rxn38910_c), EC 1.5.1.2
   NAD + L-Proline ⇌ NADH + 2 H+ + 1-Pyrroline-5-carboxylate  (cytosol)
   Genes: gvh:HMPREF9231_0861

14. rxn05776 (rxn05776_c), EC 3.4.11.5
   L-Proline → H2O  (cytosol)
   Genes: rsa:RSal33209_1811

15. Proline Racemase (rxn00933_c), EC 5.1.1.4
   L-Proline → D-Proline  (cytosol)
   Genes: hdi:HDIA_0807